# Pyruvate metabolism - Lentilactobacillus buchneri NRRL B-30929
KEGG pathway lbh00620
Organism: Lentilactobacillus buchneri NRRL B-30929 (Prokaryotes > Bacteria > Bacilli > Lentilactobacillus)
Genes are placed on KEGG's reference pathway by orthology. The organism may not use every step.
Class: Metabolism > Carbohydrate metabolism

Pyruvate oxidation, pyruvate => acetyl-CoA (module M00307, complete in this genome):
1) Pyruvate + Thiamin diphosphate => 2-(alpha-Hydroxyethyl)thiamine diphosphate. Pyruvate + Thiamin diphosphate <=> 2-(alpha-Hydroxyethyl)thiamine diphosphate + CO2 (R00014, EC 1.2.4.1). Catalysed by pyruvate dehydrogenase E1 component subunit alpha: Lbuc_0736; pyruvate dehydrogenase E1 component subunit beta: Lbuc_0737.
2) 2-(alpha-Hydroxyethyl)thiamine diphosphate + Enzyme N6-(lipoyl)lysine <=> [Dihydrolipoyllysine-residue acetyltransferase] S-acetyldihydrolipoyllysine + Thiamin diphosphate (R03270, EC 1.2.4.1). Catalysed by pyruvate dehydrogenase E1 component subunit alpha: Lbuc_0736; pyruvate dehydrogenase E1 component subunit beta: Lbuc_0737.
3) [Dihydrolipoyllysine-residue acetyltransferase] S-acetyldihydrolipoyllysine <=> Acetyl-CoA + Enzyme N6-(dihydrolipoyl)lysine. Acetyl-CoA + Enzyme N6-(dihydrolipoyl)lysine <=> CoA + [Dihydrolipoyllysine-residue acetyltransferase] S-acetyldihydrolipoyllysine (R02569, EC 2.3.1.12). Catalysed by pyruvate dehydrogenase E2 component (dihydrolipoyllysine-residue acetyltransferase): Lbuc_0738.
  Alternative to steps 1-3: Pyruvate => Acetyl-CoA. Pyruvate + CoA + NAD+ <=> Acetyl-CoA + CO2 + NADH + H+ (R00209, EC 1.2.1.104). Catalysed by pyruvate dehydrogenase E1 component subunit alpha: Lbuc_0736; pyruvate dehydrogenase E1 component subunit beta: Lbuc_0737; dihydrolipoyl dehydrogenase: Lbuc_0739; pyruvate dehydrogenase E2 component (dihydrolipoyllysine-residue acetyltransferase): Lbuc_0738.
4) Enzyme N6-(dihydrolipoyl)lysine <=> Enzyme N6-(lipoyl)lysine. Enzyme N6-(dihydrolipoyl)lysine + NAD+ <=> Enzyme N6-(lipoyl)lysine + NADH + H+ (R07618, EC 1.8.1.4). Catalysed by dihydrolipoyl dehydrogenase: Lbuc_0739.

Phosphate acetyltransferase-acetate kinase pathway, acetyl-CoA => acetate (module M00579, complete in this genome):
1) Acetyl-CoA <=> Acetyl phosphate. Acetyl-CoA + Orthophosphate <=> CoA + Acetyl phosphate (R00230, EC 2.3.1.8). Catalysed by phosphate acetyltransferase: Lbuc_1307.
2) Acetyl phosphate <=> Acetate. ATP + Acetate <=> ADP + Acetyl phosphate (R00315, EC 2.7.2.1). Catalysed by acetate kinase: Lbuc_0952, Lbuc_2105.

C4-dicarboxylic acid cycle, NADP - malic enzyme type (module M00172, partly present):
1) Phosphoenolpyruvate => Oxaloacetate. Orthophosphate + Oxaloacetate <=> H2O + Phosphoenolpyruvate + CO2 (R00345, EC 4.1.1.31). Catalysed by phosphoenolpyruvate carboxylase: Lbuc_0824.
2) Oxaloacetate <=> (S)-Malate. Reaction R00343. No gene is listed for this step.
3) (S)-Malate <=> Pyruvate + CO2. Reaction R00216. No gene is listed for this step.
4) Pyruvate <=> Phosphoenolpyruvate. ATP + Pyruvate + Orthophosphate <=> AMP + Phosphoenolpyruvate + Diphosphate (R00206, EC 2.7.9.1). Catalysed by pyruvate, orthophosphate dikinase: Lbuc_1889.

Further reactions:
  Phosphoenolpyruvate => Pyruvate. ATP + Pyruvate <=> ADP + Phosphoenolpyruvate (R00200, EC 2.7.1.40). Catalysed by pyruvate kinase: Lbuc_1030.
  Pyruvate => Acetyl phosphate. Pyruvate + Orthophosphate + Oxygen <=> Acetyl phosphate + Hydrogen peroxide + CO2 (R00207, EC 1.2.3.3). Catalysed by pyruvate oxidase: Lbuc_1916, Lbuc_2329.
  Acetyl phosphate => Acetate. Acetyl phosphate + H2O <=> Acetate + Orthophosphate (R00317, EC 3.6.1.7). Catalysed by acylphosphatase: Lbuc_1182.
  Acetyl-CoA => Acetoacetyl-CoA. 2 Acetyl-CoA <=> CoA + Acetoacetyl-CoA (R00238, EC 2.3.1.9). Catalysed by acetyl-CoA C-acetyltransferase: Lbuc_2067, Lbuc_2177.
  Acetyl-CoA => Malonyl-CoA. ATP + Acetyl-CoA + HCO3- <=> ADP + Orthophosphate + Malonyl-CoA (R00742, EC 6.4.1.2). Catalysed by acetyl-CoA carboxylase, biotin carboxylase subunit: Lbuc_1664; acetyl-CoA carboxylase carboxyl transferase subunit alpha: Lbuc_1662; acetyl-CoA carboxylase carboxyl transferase subunit beta: Lbuc_1663; acetyl-CoA carboxylase biotin carboxyl carrier protein: Lbuc_1666.
  (R)-Lactate <=> Pyruvate. (R)-Lactate + NAD+ <=> Pyruvate + NADH + H+ (R00704, EC 1.1.1.28). Catalysed by D-lactate dehydrogenase: Lbuc_0290, Lbuc_0969, Lbuc_1382, Lbuc_2268.
  Phosphoenolpyruvate => Pyruvate. Nucleoside triphosphate + Pyruvate <=> NDP + Phosphoenolpyruvate (R02320, EC 2.7.1.40). Catalysed by pyruvate kinase: Lbuc_1030.
  (S)-Malate <=> Fumarate. (S)-Malate <=> Fumarate + H2O (R01082, EC 4.2.1.2). Catalysed by fumarate hydratase, class II: Lbuc_2271.
  (S)-Malate => (S)-Lactate. (S)-Malate <=> (S)-Lactate + CO2 (R11074, EC 4.1.1.101). Catalysed by malolactic enzyme: Lbuc_2270.
  (S)-Lactate <=> Pyruvate. (S)-Lactate + NAD+ <=> Pyruvate + NADH + H+ (R00703, EC 1.1.1.27). Catalysed by L-lactate dehydrogenase: Lbuc_0285, Lbuc_1571.
  Acetaldehyde <=> Acetyl-CoA. Acetaldehyde + CoA + NAD+ <=> Acetyl-CoA + NADH + H+ (R00228, EC 1.2.1.10). Catalysed by acetaldehyde dehydrogenase / alcohol dehydrogenase: Lbuc_2143.
  Ethanol <=> Acetaldehyde. Ethanol + NAD+ <=> Acetaldehyde + NADH + H+ (R00754, EC 1.1.1.1). Catalysed by acetaldehyde dehydrogenase / alcohol dehydrogenase: Lbuc_2143; alcohol dehydrogenase, propanol-preferring: Lbuc_1196, Lbuc_1324.
  Methylglyoxal => Pyruvate. Methylglyoxal + NAD+ + H2O <=> Pyruvate + NADH + H+ (R00203, EC 1.2.1.22). Catalysed by lactaldehyde dehydrogenase / glycolaldehyde dehydrogenase: Lbuc_0813.
  (S)-Lactaldehyde => (S)-Lactate. (S)-Lactaldehyde + NAD+ + H2O <=> (S)-Lactate + NADH + H+ (R01446, EC 1.2.1.22). Catalysed by lactaldehyde dehydrogenase / glycolaldehyde dehydrogenase: Lbuc_0813.
  (R)-S-Lactoylglutathione <=> Methylglyoxal. (R)-S-Lactoylglutathione <=> Glutathione + Methylglyoxal (R02530, EC 4.4.1.5). Catalysed by lactoylglutathione lyase: Lbuc_2237.

Compounds on the reference map, across all species:
Pyruvate; Acetyl-CoA; Acetate; Oxaloacetate; Succinate; Formate; Thiamin diphosphate; Phosphoenolpyruvate; Malonyl-CoA; Acetaldehyde; Fumarate; (S)-Malate; (S)-Lactate; Acetyl phosphate; (R)-Lactate; Acetoacetyl-CoA; (S)-Lactaldehyde; Ethanol; Methylglyoxal; (R)-Lactaldehyde; (R)-2-Hydroxybutane-1,2,4-tricarboxylate; (R)-2-Ethylmalate; alpha-Isopropylmalate; Acetylenedicarboxylate; (R)-S-Lactoylglutathione; 2-Hydroxyethylenedicarboxylate; 2-(alpha-Hydroxyethyl)thiamine diphosphate; Acetyl adenylate; 2-Propylmalate; Enzyme N6-(lipoyl)lysine; Enzyme N6-(dihydrolipoyl)lysine; [Dihydrolipoyllysine-residue acetyltransferase] S-acetyldihydrolipoyllysine

Modules complete in this genome:
  Phosphate acetyltransferase-acetate kinase pathway, acetyl-CoA => acetate (M00579)
  Pyruvate oxidation, pyruvate => acetyl-CoA (M00307)

Related pathways:
  Glycolysis / Gluconeogenesis; Citrate cycle (TCA cycle); Fatty acid biosynthesis; Alanine, aspartate and glutamate metabolism; Glycine, serine and threonine metabolism; Valine, leucine and isoleucine biosynthesis; Lysine biosynthesis; Glyoxylate and dicarboxylate metabolism; Propanoate metabolism; Butanoate metabolism; Nicotinate and nicotinamide metabolism
